Mada85 (Talon-Jost/SynCom): UTP and CTP dephosphorylation II
Organism: an organism or community that the file does not name
3 reactions and 8 genes.

1. ATP phosphohydrolase (protein-secreting) (rxn00062_c0), EC 7.1.2.2, 3.6.3.14
   H2O + ATP => Phosphate + H+ + ADP  (cytosol)
   Genes: (gnl_DSMZ_unitig_0_quiver_consensus_850655_852289 and gnl_DSMZ_unitig_0_quiver_consensus_853310_854761) or gnl_DSMZ_unitig_0_quiver_consensus_1332275_1333696 or gnl_DSMZ_unitig_0_quiver_consensus_2886729_2887808 or gnl_DSMZ_unitig_0_quiver_consensus_289687_288911 or gnl_DSMZ_unitig_0_quiver_consensus_600569_601720 or gnl_DSMZ_unitig_0_quiver_consensus_866182_868032

2. UTP:ammonia ligase(ADP-forming) (rxn00410_c0), EC 6.3.4.2
   NH3 + ATP + UTP => Phosphate + 2 H+ + ADP + CTP  (cytosol)
   Genes: gnl_DSMZ_unitig_0_quiver_consensus_1871435_1869786

3. UTP:L-glutamine amido-ligase (ADP-forming) (rxn00412_c0), EC 6.3.4.2
   H2O + ATP + L-Glutamine + UTP => Phosphate + 2 H+ + ADP + L-Glutamate + CTP  (cytosol)
   Genes: gnl_DSMZ_unitig_0_quiver_consensus_1871435_1869786